# Lysine biosynthesis - Halomicrobium mukohataei JP60
KEGG pathway halz00300
Organism: Halomicrobium mukohataei JP60 (Prokaryotes > Archaea > Methanobacteriota > Halomicrobium)
Projected from a reference pathway through KEGG orthologs, so not all of it need apply to this organism.
Class: Metabolism > Amino acid metabolism

Lysine biosynthesis, succinyl-DAP pathway, aspartate => lysine (module M00016, partly present)
1) L-Aspartate => 4-Phospho-L-aspartate. ATP + L-Aspartate <=> ADP + 4-Phospho-L-aspartate (R00480, EC 2.7.2.4). Catalysed by aspartate kinase: E5139_06970.
2) 4-Phospho-L-aspartate => L-Aspartate 4-semialdehyde. L-Aspartate 4-semialdehyde + Orthophosphate + NADP+ <=> 4-Phospho-L-aspartate + NADPH + H+ (R02291, EC 1.2.1.11). Catalysed by aspartate-semialdehyde dehydrogenase: asd (E5139_00080).
3) L-Aspartate 4-semialdehyde => (2S,4S)-4-Hydroxy-2,3,4,5-tetrahydrodipicolinate. L-Aspartate 4-semialdehyde + Pyruvate <=> (2S,4S)-4-Hydroxy-2,3,4,5-tetrahydrodipicolinate + H2O (R10147, EC 4.3.3.7). Catalysed by 4-hydroxy-tetrahydrodipicolinate synthase: E5139_03085, E5139_13725.
4) (2S,4S)-4-Hydroxy-2,3,4,5-tetrahydrodipicolinate => 2,3,4,5-Tetrahydrodipicolinate. 2,3,4,5-Tetrahydrodipicolinate + NAD+ + H2O <=> (2S,4S)-4-Hydroxy-2,3,4,5-tetrahydrodipicolinate + NADH + H+ (R04198, EC 1.17.1.8). Catalysed by 4-hydroxy-tetrahydrodipicolinate reductase: dapB (E5139_03080). Alternatively: 2,3,4,5-Tetrahydrodipicolinate + NADP+ + H2O <=> (2S,4S)-4-Hydroxy-2,3,4,5-tetrahydrodipicolinate + NADPH + H+ (R04199, EC 1.17.1.8). Catalysed by 4-hydroxy-tetrahydrodipicolinate reductase: dapB.
5) 2,3,4,5-Tetrahydrodipicolinate => N-Succinyl-2-L-amino-6-oxoheptanedioate. Succinyl-CoA + 2,3,4,5-Tetrahydrodipicolinate + H2O <=> CoA + N-Succinyl-2-L-amino-6-oxoheptanedioate (R04365, EC 2.3.1.117). Catalysed by 2,3,4,5-tetrahydropyridine-2,6-dicarboxylate N-succinyltransferase: E5139_03070.
6) N-Succinyl-2-L-amino-6-oxoheptanedioate <=> N-Succinyl-LL-2,6-diaminoheptanedioate. Reaction R04475. No gene is listed for this step.
7) N-Succinyl-LL-2,6-diaminoheptanedioate => LL-2,6-Diaminoheptanedioate. N-Succinyl-LL-2,6-diaminoheptanedioate + H2O <=> Succinate + LL-2,6-Diaminoheptanedioate (R02734, EC 3.5.1.18). Catalysed by succinyl-diaminopimelate desuccinylase: E5139_03055.
8) LL-2,6-Diaminoheptanedioate <=> meso-2,6-Diaminoheptanedioate. Reaction R02735. No gene is listed for this step.
9) meso-2,6-Diaminoheptanedioate => L-Lysine. meso-2,6-Diaminoheptanedioate <=> L-Lysine + CO2 (R00451, EC 4.1.1.20). Catalysed by diaminopimelate decarboxylase: lysA (E5139_03060).

Lysine biosynthesis, mediated by LysW, 2-aminoadipate => lysine (module M00031, partly present)
1) L-2-Aminoadipate => LysW-gamma-L-alpha-aminoadipate. Reaction R09775. No gene is listed for this step.
2) LysW-gamma-L-alpha-aminoadipate => LysW-gamma-L-alpha-aminoadipyl 6-phosphate. LysW-gamma-L-alpha-aminoadipate + ATP <=> LysW-gamma-L-alpha-aminoadipyl 6-phosphate + ADP (R09776, EC 2.7.2.17). Catalysed by [amino group carrier protein]-L-2-aminoadipate/L-glutamate 6-kinase: E5139_07055.
3) LysW-gamma-L-alpha-aminoadipyl 6-phosphate => LysW-gamma-L-alpha-aminoadipate 6-semialdehyde. LysW-gamma-L-alpha-aminoadipyl 6-phosphate + NADPH + H+ <=> LysW-gamma-L-alpha-aminoadipate 6-semialdehyde + NADP+ + Orthophosphate (R09777, EC 1.2.1.103). Catalysed by [amino group carrier protein]-6-phospho-L-2-aminoadipate/5-phospho-L-glutamate reductase: E5139_07050.
4) LysW-gamma-L-alpha-aminoadipate 6-semialdehyde => LysW-gamma-L-lysine. LysW-gamma-L-alpha-aminoadipate 6-semialdehyde + L-Glutamate <=> LysW-gamma-L-lysine + 2-Oxoglutarate (R09778, EC 2.6.1.118). Catalysed by [amino-group carrier protein]-gamma-(L-lysyl/L-ornithyl)-L-glutamate aminotransferase: E5139_07060.
5) LysW-gamma-L-lysine => L-Lysine. LysW-gamma-L-lysine + H2O <=> L-Lysine + alpha-Aminoadipate carrier protein LysW (R09779, EC 3.5.1.130). Catalysed by [amino group carrier protein]-lysine/ornithine hydrolase: E5139_07065.

Further reactions
* L-Homoserine <=> L-Aspartate 4-semialdehyde. L-Homoserine + NAD+ <=> L-Aspartate 4-semialdehyde + NADH + H+ (R01773, EC 1.1.1.3). Catalysed by homoserine dehydrogenase: E5139_05610.
* L-Homoserine <=> L-Aspartate 4-semialdehyde. L-Homoserine + NADP+ <=> L-Aspartate 4-semialdehyde + NADPH + H+ (R01775, EC 1.1.1.3). Catalysed by homoserine dehydrogenase: E5139_05610.

Other genes on the map
* lysW (E5139_07040): lysine biosynthesis protein LysW [K05826]
